Fatty acid biosynthesis in Haemophilus influenzae 86-028NP
Subsystem of 281310.6 (emmamglass/PATHGENN), a genome-scale metabolic model of Haemophilus influenzae 86-028NP. It holds 40 reactions and 13 genes.
The model file names no subsystems; reactions are grouped by the subsystem or pathway that their identifiers have in BiGG, VMH, KEGG or MetaCyc, so a group may be only a fragment of its pathway.
Gene identifiers with a prefix, such as hit:NTHI1145, appear to be sequence matches in KEGG and can belong to other species.

- ATP + Acetyl-CoA + H2CO3 → ADP + Phosphate + H+ + Malonyl-CoA in the cytosol. ACCOACr (EC 6.4.1.2), encoded by hit:NTHI1145 or hit:NTHI0528 or hit:NTHI1144 or hin:HI1260.
- Malonyl-CoA + H+ + ACP ⇌ Malonyl-acyl-carrierprotein- + CoA in the cytosol. FabD (EC 2.3.1.39, 2.3.1.85, 2.3.1.86), encoded by hit:NTHI0245.
- Butyryl-ACP + Malonyl-acyl-carrierprotein- ⇌ 3-Oxohexanoyl-[acp] + CO2 + ACP in the cytosol. 3-oxo-hexanoyl-[acyl-carrier protein] synthase (EC 2.3.1.179, 2.3.1.180, 2.3.1.41), encoded by hit:NTHI1600.
- NADP + D-3-Hydroxyhexanoyl-[acp] ⇌ NADPH + 3-Oxohexanoyl-[acp] in the cytosol. 3-Hydroxyhexanoyl-[Acyl-Carrier Protein] Reductase (EC 1.1.1.100, 2.3.1.85, 2.3.1.86), encoded by hit:NTHI0244.
- Myristoyl-ACP + Malonyl-acyl-carrierprotein- ⇌ 3-oxohexadecanoyl-acp + CO2 + ACP in the cytosol. 3-oxoacyl-[acyl-carrier-protein] synthase (EC 2.3.1.179, 2.3.1.180, 2.3.1.41), encoded by hit:NTHI1600.
- NADP + 2 H+ + R-3-hydroxypalmitoyl-acyl-carrierprotein- ⇌ NADPH + 3-oxohexadecanoyl-acp in the cytosol. (3R)-3-Hydroxypalmitoyl-[acyl-carrier-protein]:NADP+ oxidoreductase (EC 1.1.1.100, 2.3.1.85, 2.3.1.86), encoded by hit:NTHI0244.
- Octanoyl-ACP + Malonyl-acyl-carrierprotein- ⇌ 3-oxodecanoyl-acp + CO2 + ACP in the cytosol. 3-oxo-decanoyl-[acyl-carrier protein] synthase (EC 2.3.1.179, 2.3.1.180, 2.3.1.41), encoded by hit:NTHI1600.
- NADP + (R)-3-Hydroxydecanoyl-[acyl-carrier protein] ⇌ NADPH + H+ + 3-oxodecanoyl-acp in the cytosol. (3R)-3-Hydroxydecanoyl-[acyl-carrier-protein]:NADP+ oxidoreductase (EC 1.1.1.100, 2.3.1.85, 2.3.1.86), encoded by hit:NTHI0244.
- Dodecanoyl-ACP + Malonyl-acyl-carrierprotein- ⇌ 3-oxotetradecanoyl-acp + CO2 + ACP in the cytosol. Beta-Ketoacyl-Acp Synthetase (EC 2.3.1.179, 2.3.1.180, 2.3.1.41), encoded by hit:NTHI1600.
- NADP + HMA ⇌ NADPH + 3-oxotetradecanoyl-acp in the cytosol. 3-Oxo-Meristoyl-[Acyl-Carrier Protein] Reductase (EC 1.1.1.100, 2.3.1.85, 2.3.1.86), encoded by hit:NTHI0244.
- Hexanoyl-ACP + H+ + Malonyl-acyl-carrierprotein- ⇌ 3-oxooctanoyl-acp + CO2 + ACP in the cytosol. 3-oxo-octanoyl-[acyl-carrier protein] synthase (EC 2.3.1.179, 2.3.1.180, 2.3.1.41), encoded by hit:NTHI1600.
- NADP + (R)-3-Hydroxyoctanoyl-[acyl-carrier protein] ⇌ NADPH + H+ + 3-oxooctanoyl-acp in the cytosol. (3R)-3-Hydroxyoctanoyl-[acyl-carrier-protein]:NADP+ oxidoreductase (EC 1.1.1.100, 2.3.1.85, 2.3.1.86), encoded by hit:NTHI0244.
- Acetyl-ACP + Malonyl-acyl-carrierprotein- ⇌ Acetoacetyl-ACP + CO2 + ACP in the cytosol. Acetoacetyl-[Acyl-Carrier Protein] Synthase (EC 2.3.1.179, 2.3.1.180, 2.3.1.41), encoded by hit:NTHI1600.
- NADP + (R)-3-Hydroxybutanoyl-[acyl-carrier protein] ⇌ NADPH + Acetoacetyl-ACP in the cytosol. (3R)-3-Hydroxybutanoyl-[acyl-carrier protein]:NADP+ oxidoreductase (EC 1.1.1.100, 2.3.1.85, 2.3.1.86), encoded by hit:NTHI0244.
- Decanoyl-ACP + Malonyl-acyl-carrierprotein- ⇌ 3-oxododecanoyl-acp + CO2 + ACP in the cytosol. 3-oxo-dodecanoyl-[acyl-carrier protein] synthase (EC 2.3.1.179, 2.3.1.180, 2.3.1.41), encoded by hit:NTHI1600.
- NADP + D-3-Hydroxydodecanoyl-[acp] ⇌ NADPH + 3-oxododecanoyl-acp in the cytosol. 3-Oxo-Dodecanoyl-[Acyl-Carrier Protein] Reductase (EC 1.1.1.100, 2.3.1.85, 2.3.1.86), encoded by hit:NTHI0244.
- hexadecanoyl-acp + H+ + Malonyl-acyl-carrierprotein- ⇌ 3-Oxostearoyl-[acp] + CO2 + ACP in the cytosol. 3-Oxoacyl-[Acyl-Carrier-Protein] Synthase Homolog (EC 2.3.1.-, 2.3.1.179, 2.3.1.41), encoded by hit:NTHI1600.
- Palmitate + ATP + CoA → Palmitoyl-CoA + PPi + AMP + H+ in the cytosol. Acyl-Coenzyme A Ligase (EC 6.2.1.3), encoded by hit:NTHI0510 or hit:NTHI0002 or bgm:CAL15_20670.
- (R)-3-Hydroxyoctanoyl-[acyl-carrier protein] ⇌ (2E)-Octenoyl-[acp] + H2O in the cytosol. Fatty-Acid Synthase (EC 2.3.1.85, 2.3.1.86, 4.2.1.58), encoded by hit:NTHI1223 or hit:NTHI1649.
- NADPH + H+ + (2E)-Octenoyl-[acp] ⇌ NADP + Octanoyl-ACP in the cytosol. Enoyl-[Acyl-Carrier-Protein] Reductase (Nadph) (N-C8:0) (EC 1.3.1.10, 1.3.1.39, 2.3.1.85), encoded by hin:HI1734.
- NAD + Octanoyl-ACP ⇌ NADH + H+ + (2E)-Octenoyl-[acp] in the cytosol. Trans Oct-2-Enoyl-[Acp] Reductase (EC 1.3.1.9, 2.3.1.86), encoded by hin:HI1734.
- D-3-Hydroxyhexanoyl-[acp] ⇌ (2E)-Hexenoyl-[acp] + H2O in the cytosol. Fatty-Acid Synthase (EC 2.3.1.85, 2.3.1.86, 4.2.1.58), encoded by hit:NTHI1223 or hit:NTHI1649.
- NADPH + H+ + (2E)-Hexenoyl-[acp] ⇌ NADP + Hexanoyl-ACP in the cytosol. Enoyl-[Acyl-Carrier-Protein] Reductase (Nadph) (N-C6:0) (EC 1.3.1.10, 1.3.1.39, 2.3.1.85), encoded by hin:HI1734.
- NAD + Hexanoyl-ACP ⇌ NADH + H+ + (2E)-Hexenoyl-[acp] in the cytosol. Trans Hex-2-Enoyl-[Acp]-Reductase (EC 1.3.1.9, 2.3.1.86), encoded by hin:HI1734.
- (R)-3-Hydroxydecanoyl-[acyl-carrier protein] ⇌ (2E)-Decenoyl-[acp] + H2O + H+ in the cytosol. Fatty-Acid Synthase (EC 2.3.1.85, 2.3.1.86, 4.2.1.58), encoded by hit:NTHI1223 or hit:NTHI1649.
- NAD + Decanoyl-ACP ⇌ NADH + 2 H+ + (2E)-Decenoyl-[acp] in the cytosol. 2enoyl-acp reductase (c10:0) (EC 1.3.1.9, 2.3.1.86), encoded by hin:HI1734.
- NADPH + 2 H+ + (2E)-Decenoyl-[acp] ⇌ NADP + Decanoyl-ACP in the cytosol. Enoyl-[Acyl-Carrier-Protein] Reductase (Nadph) (N-C10:0) (EC 1.3.1.10, 2.3.1.85), encoded by hin:HI1734.
- (2E)-Decenoyl-[acp] ⇌ cis-3-Decenoyl-[acyl-carrier protein] in the cytosol. decenoyl-[acyl-carrier-protein] delta2-trans-delta3-cis-isomerase (EC 5.3.3.14), encoded by hit:NTHI1649.
- (R)-3-Hydroxybutanoyl-[acyl-carrier protein] ⇌ But-2-enoyl-[acyl-carrier protein] + H2O in the cytosol. Crotonoyl-[Acyl-Carrier-Protein] Hydratase (EC 4.2.1.58), encoded by hit:NTHI1223 or hit:NTHI1649.
- NAD + Butyryl-ACP ⇌ NADH + 2 H+ + But-2-enoyl-[acyl-carrier protein] in the cytosol. 2enoyl-acp reductase (c4:0) (EC 1.3.1.9, 2.3.1.86), encoded by hin:HI1734.
- NADPH + 2 H+ + But-2-enoyl-[acyl-carrier protein] ⇌ NADP + Butyryl-ACP in the cytosol. Enoyl-[Acyl-Carrier-Protein] Reductase (Nadph) (N-C4:0) (EC 1.3.1.10), encoded by hin:HI1734.
- D-3-Hydroxydodecanoyl-[acp] ⇌ (2E)-Dodecenoyl-[acp] + H2O in the cytosol. Fatty-Acid Synthase (EC 2.3.1.85, 2.3.1.86, 4.2.1.58), encoded by hit:NTHI1223 or hit:NTHI1649.
- NAD + Dodecanoyl-ACP ⇌ NADH + 2 H+ + (2E)-Dodecenoyl-[acp] in the cytosol. Trans Dodec-2-Enoyl-[Acp] Reductase (EC 1.3.1.9, 2.3.1.86), encoded by hin:HI1734.
- NADPH + 2 H+ + (2E)-Dodecenoyl-[acp] ⇌ NADP + Dodecanoyl-ACP in the cytosol. Enoyl-[Acyl-Carrier-Protein] Reductase (Nadph) (N-C12:0) (EC 1.3.1.10, 1.3.1.39, 2.3.1.85), encoded by hin:HI1734.
- HMA ⇌ (2E)-Tetradecenoyl-[acp] + H2O in the cytosol. Fatty-Acid Synthase (EC 2.3.1.85, 2.3.1.86, 4.2.1.59), encoded by hit:NTHI1223 or hit:NTHI1649.
- NAD + Myristoyl-ACP ⇌ NADH + 2 H+ + (2E)-Tetradecenoyl-[acp] in the cytosol. C-acyltransferase(decarboxylating, oxoacyl- and enoyl-reducing) (EC 1.3.1.9, 2.3.1.86), encoded by hin:HI1734.
- NADP + Myristoyl-ACP ⇌ NADPH + 2 H+ + (2E)-Tetradecenoyl-[acp] in the cytosol. C-acyltransferase(decarboxylating, oxoacyl- and enoyl-reducing and (EC 1.3.1.10, 2.3.1.85), encoded by hin:HI1734.
- R-3-hydroxypalmitoyl-acyl-carrierprotein- + 2 H+ ⇌ (2E)-Hexadecenoyl-[acp] + H2O in the cytosol. Fatty-Acid Synthase (EC 2.3.1.85, 2.3.1.86, 4.2.1.61), encoded by hit:NTHI1223 or hit:NTHI1649.
- NADPH + H+ + (2E)-Hexadecenoyl-[acp] ⇌ NADP + hexadecanoyl-acp in the cytosol. Hexadecanoyl-[Acyl-Carrier Protein:Malonyl-Coa (EC 1.3.1.10, 2.3.1.85), encoded by hin:HI1734.
- NAD + hexadecanoyl-acp ⇌ NADH + H+ + (2E)-Hexadecenoyl-[acp] in the cytosol. 2enoyl-acp reductase (c16:0) (EC 1.3.1.9, 2.3.1.86), encoded by hin:HI1734.